One subsystem of SRR9205691.asm1 (Gibbons-Lab/2021_microbiome_course_data), a genome-scale metabolic model of an organism or community that the file does not name: 8 reactions and 4 genes.
The model file names no subsystems; reactions are grouped by the subsystem or pathway that their identifiers have in BiGG, VMH, KEGG or MetaCyc, so a group may be only a fragment of its pathway.

- 2-C-methyl-D-erythritol 2,4-cyclodiphosphate + 2 Reduced ferredoxin -> 2 Oxidized ferredoxin + H2O + Hmbpp c in the cytosol. HMEDS, encoded by k141_45_126.
- 2 H+ + Hmbpp c + Nicotinamide adenine dinucleotide - reduced -> H2O + Isopentenyl diphosphate + Nicotinamide adenine dinucleotide in the cytosol. HMEDR, encoded by k141_45_42.
- Farnesyl diphosphate + 7 Isopentenyl diphosphate -> (E,E,E,E,E,E,E,Z,Z) Decaprenyl diphosphate + 7 Diphosphate in the cytosol. DCPDPS, no gene assigned. MetaNetX MNXR97190.
- (E,E,E,E,E,E,E,Z,Z) Decaprenyl diphosphate + Isopentenyl diphosphate + H+ -> Diphosphate + Undecaprenyl diphosphate in the cytosol. UDPDPS2, encoded by k141_54_15. MetaNetX MNXR105053.
- Farnesyl diphosphate + 7 Isopentenyl diphosphate -> All trans Decaprenyl diphosphate + 7 Diphosphate in the cytosol. Decaprenyl synthase (EC 2.5.1.91), encoded by k141_54_15 or k141_60_60. Rhea 27802, 27803; KEGG R09249; MetaNetX MNXR97778.
- All trans Decaprenyl diphosphate + Isopentenyl diphosphate + H+ -> Diphosphate + Undecaprenyl diphosphate in the cytosol. Undecaprenyl-diphosphate synthase, encoded by k141_54_15. MetaNetX MNXR105052.
- Geranylgeranyl diphosphate + 7 Isopentenyl diphosphate + H+ -> 7 Diphosphate + Undecaprenyl diphosphate in the cytosol. IPDPUDCT, encoded by k141_54_15.
- 2-C-methyl-D-erythritol 2,4-cyclodiphosphate + H+ -> 1-hydroxy-2-methyl-2-(E)-butenyl 4-diphosphate + H2O in the cytosol. 2C-methyl-D-erythritol 2,4 cyclodiphosphate dehydratase, encoded by k141_45_126. MetaNetX MNXR101447.

Subsystem: Polyprenyl Metabolism